Starch and sucrose metabolism in Lactobacillus jensenii 1153
Subsystem of AGORA 1.03 Lactobacillus jensenii 1153, a genome-scale metabolic model of Lactobacillus jensenii 1153. It holds 14 reactions and 7 genes.

reaction | equation | compartment | EC | gene rule | PMID
DEXTRINASE: Maltodextrin glucosidase (dextrin) | Dextrin + 5 H2O => 6 D-glucose | cytosol | - | g.1482.peg.1247 | -
MLTP4: Maltose phosphorylase | Maltose + phosphate <=> beta D-Glucose 1-phosphate + D-glucose | cytosol | - | g.1482.peg.1484 and g.1482.peg.1484 | -
TREGLUDR2: alpha,alpha-Trehalose:orthophosphate beta-D-glucosyltransferase | phosphate + Trehalose <=> beta D-Glucose 1-phosphate + D-glucose | cytosol | - | g.1482.peg.1484 and g.1482.peg.1484 | -
FFSD: beta-fructofuranosidase | H2O + Sucrose 6-phosphate => D-Fructose + D-Glucose 6-phosphate | cytosol | 3.2.1.26 | g.1482.peg.65 | -
G16BPS: 3 phospho D glyceroyl phosphate alpha D glucose 1 phosphate 6 phosphotransferase | 3-Phospho-D-glyceroyl phosphate + D-Glucose 1-phosphate <=> 3-Phospho-D-glycerate + Alpha-D-Glucose 1,6-bisphosphate | cytosol | - | g.1482.peg.1516 | -
ISOMALT: Isomaltose 6-alpha-D-glucanohydrolase | H2O + Isomaltose, Brachiose => 2 D-glucose | cytosol | - | g.1482.peg.1247 | -
MALT6PH: maltose-6-phosphate hydrolase | H2O + Maltose 6-phosphate => D-Glucose 6-phosphate + D-glucose | cytosol | - | g.1482.peg.736 | -
MLTG5: Maltodextrin glucosidase (maltoheptaose) | H2O + maltoheptaose => D-glucose + Maltohexaose | cytosol | 3.2.1.20 | g.1482.peg.1247 | -
MLTG4: Maltodextrin glucosidase (maltohexaose) | H2O + Maltohexaose => D-glucose + maltopentaose | cytosol | 3.2.1.20 | g.1482.peg.1247 | -
MLTG3: Maltodextrin glucosidase (maltopentaose) | H2O + maltopentaose => D-glucose + Maltotetraose | cytosol | 3.2.1.20, 3.2.1.74 | g.1482.peg.1247 | -
MLTG2: Maltodextrin glucosidase (maltotetraose) | H2O + Maltotetraose => D-glucose + maltotriose | cytosol | - | g.1482.peg.1247 | -
MLTG1: Maltodextrin Glucosidase (Maltotriose) | H2O + maltotriose => D-glucose + Maltose | cytosol | 3.2.1.20 | g.1482.peg.1247 | -
MALT: Alpha-Glucosidase | H2O + Maltose => 2 D-glucose | cytosol | 3.2.1.20 | g.1482.peg.1247 or g.1482.peg.225 | -
TRE6PH: trehalose-6-phosphate hydrolase | H2O + alpha,alpha-Trehalose 6-phosphate => D-Glucose 6-phosphate + D-glucose | cytosol | 3.2.1.122, 3.2.1.93 | g.1482.peg.1224 | -